Path2Models BMID000000140600: Glutathione metabolism
Organism: Hydrogenobaculum sp. (strain Y04AAS1)
9 reactions and 10 genes.
The model assigns no subsystems; reactions are grouped by the KEGG pathway of their KEGG reaction, so a group may be only a fragment of its pathway. Arrows are two-way because the pipeline did not curate directions.

1. D-glucose-6-phosphate:NADP+ 1-oxidoreductase, EC 1.1.1.49
   H(+) + 6-O-phosphono-D-glucono-1,5-lactone + NADPH ⇌ NADP(+) + beta-D-glucose 6-phosphate(2-)  (intracellular)
   Genes: HY04AAS1_1282 or MetaCyc_GH30_1323_MONOMER

2. 6-phospho-D-gluconate:NADP+ 2-oxidoreductase (decarboxylating), EC 1.1.1.-, 1.1.1.44
   CO(2) + D-ribulose 5-phosphate(2-) + NADPH ⇌ 6-phosphonatooxy-D-gluconate + NADP(+)  (intracellular)
   Genes: HY04AAS1_1281 or MetaCyc_GH30_1322_MONOMER

3. Isocitrate:NADP+ oxidoreductase (decarboxylating), EC 1.1.1.42
   CO(2) + 2-oxoglutarate + NADPH ⇌ NADP(+) + isocitrate(3-)  (intracellular)
   Genes: HY04AAS1_1432

4. L-ornithine carboxy-lyase (putrescine-forming), EC 4.1.1.17
   H(+) + L-ornithinium(1+) ⇌ putrescine + CO(2)  (intracellular)
   Genes: HY04AAS1_1510 or MetaCyc_GH30_1563_MONOMER

5. S-adenosylmethioninamine:putrescine 3-aminopropyltransferase, EC 2.5.1.16
   H(+) + spermidine(3+) + 5'-S-methyl-5'-thioadenosine ⇌ putrescine + S-adenosylmethioninaminium  (intracellular)
   Genes: HY04AAS1_0886 or MetaCyc_GH30_920_MONOMER

6. S-adenosylmethioninamine:spermidine 3-aminopropyltransferase, EC 2.5.1.16, 2.5.1.22
   H(+) + 5'-S-methyl-5'-thioadenosine + spermine(4+) ⇌ spermidine(3+) + S-adenosylmethioninaminium  (intracellular)
   Genes: HY04AAS1_0886

7. S-adenosylmethioninamine:cadaverine 3-aminopropyltransferase, EC 2.5.1.16
   H(+) + 5'-S-methyl-5'-thioadenosine + aminopropylcadaverine ⇌ S-adenosylmethioninaminium + cadaverine  (intracellular)
   Genes: HY04AAS1_0886

8. L-cysteinylglycine dipeptidase, EC 3.4.11.1, 3.4.11.2, 3.4.11.23, 3.4.13.-, 3.4.13.18, 3.4.13.3
   H2O + L-cysteinylglycine ⇌ glycine + L-cysteine zwitterion  (intracellular)
   Genes: HY04AAS1_0566

9. R04951, EC 3.4.11.1, 3.4.11.2, 3.4.11.23, 3.4.13.-
   H2O + R-S-Cysteinylglycine ⇌ S-alkyl-L-cysteine + glycine  (intracellular)
   Genes: HY04AAS1_0566

Genes: HY04AAS1_1281, MetaCyc_GH30_1322_MONOMER, HY04AAS1_1282, MetaCyc_GH30_1323_MONOMER, HY04AAS1_0886, MetaCyc_GH30_920_MONOMER, HY04AAS1_1510, MetaCyc_GH30_1563_MONOMER, HY04AAS1_1432, HY04AAS1_0566